Cardiolipin Biosynthesis CL(18:1(9Z)/22:5(7Z,10Z,13Z,16Z,19Z)/18:0/14:0) (SMP0293571, PW299198)

Organism: Mus musculus
Category: Metabolite Pathway / Metabolic
Propagated by homology from PW217809

Description
Cardiolipin (CL) is an important component of the inner mitochondrial membrane where it constitutes about 20% of the total lipid composition. It is essential for the optimal function of numerous enzymes that are involved in mitochondrial energy metabolism (Wikipedia). Cardiolipin biosynthesis occurs mainly in the mitochondria, but there also exists an alternative synthesis route for CDP-diacylglycerol that takes place in the endoplasmic reticulum. This second route may supplement this pathway. All membrane-localized enzymes are coloured dark green in the image. First, dihydroxyacetone phosphate (or glycerone phosphate) from glycolysis is used by the cytosolic enzyme glycerol-3-phosphate dehydrogenase [NAD(+)] to synthesize sn-glycerol 3-phosphate. Second, the mitochondrial outer membrane enzyme glycerol-3-phosphate acyltransferase esterifies an acyl-group to the sn-1 position of sn-glycerol 3-phosphate to form 1-acyl-sn-glycerol 3-phosphate (lysophosphatidic acid or LPA). Third, the enzyme 1-acyl-sn-glycerol-3-phosphate acyltransferase converts LPA into phosphatidic acid (PA or 1,2-diacyl-sn-glycerol 3-phosphate) by esterifying an acyl-group to the sn-2 position of the glycerol backbone. PA is then transferred to the inner mitochondrial membrane to continue cardiolipin synthesis. Fourth, magnesium-dependent phosphatidate cytidylyltransferase catalyzes the conversion of PA into CDP-diacylglycerol. Fifth, CDP-diacylglycerol--glycerol-3-phosphate 3-phosphatidyltransferase synthesizes phosphatidylglycerophosphate (PGP). Sixth, phosphatidylglycerophosphatase and protein-tyrosine phosphatase dephosphorylates PGP to form phosphatidylglycerol (PG). Last, cardiolipin synthase catalyzes the synthesis of cardiolipin by transferring a phosphatidyl group from a second CDP-diacylglycerol to PG. It requires a divalent metal cation cofactor.

Proteins
Glycerol-3-phosphate dehydrogenase [NAD(+)], cytoplasmic (Gpd1, P13707); Glycerol-3-phosphate dehydrogenase [NAD(+)], cytoplasmic (Gpd1, Q5DTS5); 1-Acyl-sn-glycerol-3-phosphate acyltransferase epsilon (Agpat5, Q9D1E8); 1-acyl-sn-glycerol-3-phosphate acyltransferase epsilon (Agpat5, Q8CGN6); Phosphatidate cytidylyltransferase 2 (Cds2, Q99L43); Phosphatidate cytidylyltransferase 2 (Cds2, Q6NSU1); CDP-diacylglycerol--glycerol-3-phosphate 3-phosphatidyltransferase, mitochondrial (Pgs1, Q8BHF7); CDP-diacylglycerol--glycerol-3-phosphate 3-phosphatidyltransferase, mitochondrial (Pgs1, Q8R4R7); Phosphatidylglycerophosphatase and protein-tyrosine phosphatase 1 (Ptpmt1, Q66GT5); Phosphatidylglycerophosphatase and protein-tyrosine phosphatase 1 (Ptpmt1, Q9D622); Glycerol-3-phosphate acyltransferase; Cardiolipin synthase

Genes in the diagram
Gpam, Crls1

Metabolites
CDP-DG(18:0/14:0); CDP-DG(18:1(9Z)/22:5(7Z,10Z,13Z,16Z,19Z)); Clupanodonoyl-CoA; Coenzyme A; Cytidine monophosphate; Cytidine triphosphate; Dihydroxyacetone phosphate; Glycerol 3-phosphate; Hydrogen Ion; LysoPA(18:1(9Z)/0:0); NAD; NADH; Oleoyl-CoA; PA(18:1(9Z)/22:5(7Z,10Z,13Z,16Z,19Z)); PG(16:0/16:0); PGP(18:1(9Z)/22:5(7Z,10Z,13Z,16Z,19Z)); Phosphate; Pyrophosphate; Water

Reactions among these elements
1. Dihydroxyacetone phosphate + NADH => Glycerol 3-phosphate + NAD; catalysed by Glycerol-3-phosphate dehydrogenase [NAD(+)], cytoplasmic (Gpd1)
2. Oleoyl-CoA + Glycerol 3-phosphate => Coenzyme A + LysoPA(18:1(9Z)/0:0); catalysed by Glycerol-3-phosphate acyltransferase (Gpam), glycerol-3-phosphate acyltransferase
3. LysoPA(18:1(9Z)/0:0) + Clupanodonoyl-CoA => PA(18:1(9Z)/22:5(7Z,10Z,13Z,16Z,19Z)) + Coenzyme A; catalysed by 1-Acyl-sn-glycerol-3-phosphate acyltransferase epsilon (Agpat5)
4. Cytidine triphosphate + PA(18:1(9Z)/22:5(7Z,10Z,13Z,16Z,19Z)) => Pyrophosphate + CDP-DG(18:1(9Z)/22:5(7Z,10Z,13Z,16Z,19Z)); catalysed by Phosphatidate cytidylyltransferase 2 (Cds2)
5. CDP-DG(18:1(9Z)/22:5(7Z,10Z,13Z,16Z,19Z)) + Glycerol 3-phosphate => PGP(18:1(9Z)/22:5(7Z,10Z,13Z,16Z,19Z)) + Cytidine monophosphate; catalysed by CDP-diacylglycerol--glycerol-3-phosphate 3-phosphatidyltransferase, mitochondrial (Pgs1)

References
PMID 3027100, PMID 3755721, PMID 3015943, PMID 1721057, PMID 16682971, PMID 16141072